N-glycan biosynthesis in Saccharomyces cerevisiae S288C
Subsystem of The Consensus Genome-Scale Metabolic Model of Yeast (hongzhonglu/digital_cell_course), a genome-scale metabolic model of Saccharomyces cerevisiae S288C. It holds 16 reactions and 25 genes.

- beta-D-mannosyldiacetylchitobiosyldiphosphodolichol + GDP-alpha-D-mannose + H+ -> alpha-D-mannosyl-beta-D-mannosyldiacetylchitobiosyldiphosphodolichol + GDP in the Golgi. alpha 1,2-mannosyltransferase (EC 2.4.1.-), encoded by KTR4 [YBR199W] or KTR3 [YBR205W] or KRE2 [YDR483W] or YUR1 [YJL139C] or KTR2 [YKR061W] or KTR5 [YNL029C] or KTR1 [YOR099W] or KTR6 [YPL053C]. PMID 14752117, 21623372, 8631921, 9020857. model.S(604,171) curated (PR #222)
- GDP-alpha-D-mannose + N,N'-diacetylchitobiosyldiphosphodolichol -> beta-D-mannosyldiacetylchitobiosyldiphosphodolichol + GDP + H+ in the cytoplasm. beta-1,4 mannosyltransferase (EC 2.4.1.142), encoded by ALG1 [YBR110W]. PMID 6368538. model.S(601,205) curated (PR #222)
- dolichyl phosphate [cytoplasm] + GDP-alpha-D-mannose [cytoplasm] -> dolichyl D-mannosyl phosphate [endoplasmic reticulum] + GDP [cytoplasm] + H+ [cytoplasm]. dolichyl-phosphate D-mannosyltransferase (EC 2.4.1.83), encoded by DPM1 [YPR183W]. model.S(601,318) curated (PR #222)
- dolichyl D-mannosyl phosphate -> dolichyl phosphate + mannan in the endoplasmic reticulum. dolichyl-phosphate-mannose--protein mannosyltransferase (EC 2.4.1.109), encoded by (PMT2 [YAL023C] and PMT1 [YDL095W]) or PMT5 [YDL093W] or PMT4 [YJR143C] or PMT3 [YOR321W]. model.S(602,319) curated (PR #222)
- H+ + Dolichyl beta-D-glucosyl phosphate + G10599 <-> dolichyl phosphate + G00008 in the endoplasmic reticulum. dolichyl beta-D-glucosyl phosphate:D-Glc-alpha-(1->3)-D-Glc-alpha-(1->3)-D-Man-alpha-(1->2)-D-Man-alpha-(1->2)-D-Man-alpha-(1->3)-[D-Man-alpha-(1->2)-D-Man-alpha-(1->3)-[D-Man-alpha-(1->2)-D-Man-alpha-(1->6)]-D-Man-alpha-(1->6)]-D-Man-beta-(1->4)-D-GlcNAc-beta-(1->4)-D-GlcNAc-diphosphodolichol alpha-1,2-glucosyltransferase (EC 2.4.1.256), encoded by DIE2 [YGR227W]. added after new annotation (PR #142) | model.S(602,3618) curated (PR #222)
- dolichyl D-mannosyl phosphate + G10596 <-> dolichyl phosphate + G10597 in the endoplasmic reticulum. Dol-P-Man:Man(7)GlcNAc(2)-PP-Dol alpha-1,6-mannosyltransferase (EC 2.4.1.260) (Asparagine-linked glycosylation protein 12) (Dolichyl-P-Man:Man(7)GlcNAc(2)-PP-dolichyl-alpha-1,6-mannosyltransferase) (Extracellular mutant protein 39) (Mannosyltransferase ALG12), encoded by ALG12 [YNR030W]. added after new annotation (PR #142)
- H+ + Dolichyl beta-D-glucosyl phosphate + G00007 <-> dolichyl phosphate + G10598 in the endoplasmic reticulum. dolichyl beta-D-glucosyl phosphate:D-Man-alpha-(1->2)-D-Man-alpha-(1->2)-D-Man-alpha-(1->3)-[D-Man-alpha-(1->2)-D-Man-alpha-(1->3)-[D-Man-alpha-(1->2)-D-Man-alpha-(1->6)]-D-Man-alpha-(1->6)]-D-Man-beta-(1->4)-D-GlcNAc-beta-(1->4)-D-GlcNAc-diphosphodolichol alpha-1,3-glucosyltransferase (EC 2.4.1.267), encoded by ALG6 [YOR002W]. added after new annotation (PR #142) | model.S(602,3681) curated (PR #222)
- H+ + Dolichyl beta-D-glucosyl phosphate + G10598 <-> dolichyl phosphate + G10599 in the endoplasmic reticulum. dolichyl beta-D-glucosyl phosphate:D-Glc-alpha-(1->3)-D-Man-alpha-(1->2)-D-Man-alpha-(1->2)-D-Man-alpha-(1->3)-[D-Man-alpha-(1->2)-D-Man-alpha-(1->3)-[D-Man-alpha-(1->2)-D-Man-alpha-(1->6)]-D-Man-alpha-(1->6)]-D-Man-beta-(1->4)-D-GlcNAc-beta-(1->4)-D-GlcNAc-diphosphodolichol alpha-1,3-glucosyltransferase (EC 2.4.1.265), encoded by ALG8 [YOR067C]. added after new annotation (PR #142) | model.S(602,3682) curated (PR #222)
- dolichyl phosphate + UDP-D-glucose <-> 2 H+ + UDP + Dolichyl beta-D-glucosyl phosphate in the endoplasmic reticulum. UDPglucose:dolichyl-phosphate beta-D-glucosyltransferase (EC 2.4.1.117), encoded by ALG5 [YPL227C]. added after new annotation (PR #142) | MetaNetX ID curated (PR #220) | model.S(602,3689) curated (PR #222)
- H2O + G00171 <-> D-glucose + G00010 in the endoplasmic reticulum. Glucosidase 2 subunit alpha (EC 3.2.1.84) (Alpha-glucosidase II subunit alpha) (Glucosidase II subunit alpha) (Reversal of TOR2 lethality protein 2), encoded by ROT2 [YBR229C]. added after new annotation (PR #142)
- H2O + G00010 <-> D-glucose + G00011 in the endoplasmic reticulum. Glucosidase 2 subunit alpha (EC 3.2.1.84) (Alpha-glucosidase II subunit alpha) (Glucosidase II subunit alpha) (Reversal of TOR2 lethality protein 2), encoded by ROT2 [YBR229C]. added after new annotation (PR #142)
- 4 H2O + G00011 <-> G00012 + 4 D-mannose in the endoplasmic reticulum. Endoplasmic reticulum mannosyl-oligosaccharide 1,2-alpha-mannosidase (EC 3.2.1.113) (ER alpha-1,2-mannosidase) (Man(9)-alpha-mannosidase) (EC 3.2.1.-), encoded by MNS1 [YJR131W] or MNL2 [YLR057W]. added after new annotation (PR #142)
- H2O + G00011 <-> G10694 + D-mannose in the endoplasmic reticulum. alpha 1,2-mannosyloligosaccharide alpha-D-mannohydrolase (EC 3.2.1.113, 3.2.1.-), encoded by MNS1 [YJR131W] or MNL2 [YLR057W]. added after new annotation (PR #142)
- GDP-alpha-D-mannose + G10694 <-> H+ + GDP + G01813 in the endoplasmic reticulum. Initiation-specific alpha-1,6-mannosyltransferase (EC 2.4.1.232) (Outer chain elongation protein 1), encoded by OCH1 [YGL038C]. added after new annotation (PR #142)
- 2 GDP-alpha-D-mannose + G00005 <-> 2 H+ + 2 GDP + G10526 in the endoplasmic reticulum. GDP-mannose:glycolipid 1,2-alpha-D-mannosyltransferase (EC 2.4.1.131), encoded by ALG11 [YNL048W]. added after new annotation (PR #142)
- 2 GDP-alpha-D-mannose + G10526 <-> 2 H+ + 2 GDP + G00006 in the endoplasmic reticulum. GDP-mannose:glycolipid 1,2-alpha-D-mannosyltransferase (EC 2.4.1.131), encoded by ALG11 [YNL048W]. added after new annotation (PR #142)

Genes: KTR4, KTR3, KRE2, YUR1, KTR2, KTR5, KTR1, KTR6, ALG1, DPM1, PMT2, PMT1, PMT5, PMT4, PMT3, ROT2, OCH1, DIE2, MNS1, MNL2, ALG11, ALG12, ALG6, ALG8, ALG5